One subsystem of Generated by homology with MetaCyc database (JunGeng/Microbiota-D3), a genome-scale metabolic model of Streptococcus sp. oral taxon 071 str. 73H25AP: 3 reactions and 2 genes.

- ATP + cytidine -> ADP + CMP + H+ in the system. cytidine kinase (EC 2.7.1.213), encoded by WP_001181363.1.
- cytidine + H+ + H2O -> ammonium + uridine in the system. cytidine deaminase (EC 3.5.4.5), encoded by WP_000246112.1.
- ATP + uridine -> ADP + H+ + UMP in the system. uridine kinase (EC 2.7.1.48), encoded by WP_001181363.1.

Subsystem: pyrimidine ribonucleosides salvage I